Cardiolipin Biosynthesis CL(18:1(9Z)/20:5(5Z,8Z,11Z,14Z,17Z)/20:5(5Z,8Z,11Z,14Z,17Z)/18:1(9Z)) (SMP0293298, PW298923)

Organism: Mus musculus
Category: Metabolite Pathway / Metabolic
Propagated by homology from PW217552

Description:
Cardiolipin (CL) is an important component of the inner mitochondrial membrane where it constitutes about 20% of the total lipid composition. It is essential for the optimal function of numerous enzymes that are involved in mitochondrial energy metabolism (Wikipedia). Cardiolipin biosynthesis occurs mainly in the mitochondria, but there also exists an alternative synthesis route for CDP-diacylglycerol that takes place in the endoplasmic reticulum. This second route may supplement this pathway. All membrane-localized enzymes are coloured dark green in the image. First, dihydroxyacetone phosphate (or glycerone phosphate) from glycolysis is used by the cytosolic enzyme glycerol-3-phosphate dehydrogenase [NAD(+)] to synthesize sn-glycerol 3-phosphate. Second, the mitochondrial outer membrane enzyme glycerol-3-phosphate acyltransferase esterifies an acyl-group to the sn-1 position of sn-glycerol 3-phosphate to form 1-acyl-sn-glycerol 3-phosphate (lysophosphatidic acid or LPA). Third, the enzyme 1-acyl-sn-glycerol-3-phosphate acyltransferase converts LPA into phosphatidic acid (PA or 1,2-diacyl-sn-glycerol 3-phosphate) by esterifying an acyl-group to the sn-2 position of the glycerol backbone. PA is then transferred to the inner mitochondrial membrane to continue cardiolipin synthesis. Fourth, magnesium-dependent phosphatidate cytidylyltransferase catalyzes the conversion of PA into CDP-diacylglycerol. Fifth, CDP-diacylglycerol--glycerol-3-phosphate 3-phosphatidyltransferase synthesizes phosphatidylglycerophosphate (PGP). Sixth, phosphatidylglycerophosphatase and protein-tyrosine phosphatase dephosphorylates PGP to form phosphatidylglycerol (PG). Last, cardiolipin synthase catalyzes the synthesis of cardiolipin by transferring a phosphatidyl group from a second CDP-diacylglycerol to PG. It requires a divalent metal cation cofactor.

Reactions among these elements:
1. Dihydroxyacetone phosphate + NADH => Glycerol 3-phosphate + NAD; catalysed by Glycerol-3-phosphate dehydrogenase [NAD(+)], cytoplasmic (Gpd1)
2. CDP-DG(18:1(9Z)/20:5(5Z,8Z,11Z,14Z,17Z)) + Glycerol 3-phosphate => PGP(18:1(9Z)/20:5(5Z,8Z,11Z,14Z,17Z)) + Cytidine monophosphate; catalysed by CDP-diacylglycerol--glycerol-3-phosphate 3-phosphatidyltransferase, mitochondrial
3. Oleoyl-CoA + Glycerol 3-phosphate => Coenzyme A + LysoPA(18:1(9Z)/0:0); catalysed by Glycerol-3-phosphate acyltransferase (Gpam), glycerol-3-phosphate acyltransferase
4. LysoPA(18:1(9Z)/0:0) + Eicosapentaenoyl-CoA => Coenzyme A + PA(18:1(9Z)/20:5(5Z,8Z,11Z,14Z,17Z)); catalysed by 1-Acyl-sn-glycerol-3-phosphate acyltransferase epsilon

Proteins:
Glycerol-3-phosphate dehydrogenase [NAD(+)], cytoplasmic (Gpd1, P13707); Glycerol-3-phosphate dehydrogenase [NAD(+)], cytoplasmic (Gpd1, Q5DTS5); 1-Acyl-sn-glycerol-3-phosphate acyltransferase epsilon (Agpat5, Q9D1E8); 1-acyl-sn-glycerol-3-phosphate acyltransferase epsilon (Agpat5, Q8CGN6); Phosphatidate cytidylyltransferase 2 (Cds2, Q99L43); Phosphatidate cytidylyltransferase 2 (Cds2, Q6NSU1); CDP-diacylglycerol--glycerol-3-phosphate 3-phosphatidyltransferase, mitochondrial (Pgs1, Q8BHF7); CDP-diacylglycerol--glycerol-3-phosphate 3-phosphatidyltransferase, mitochondrial (Pgs1, Q8R4R7); Phosphatidylglycerophosphatase and protein-tyrosine phosphatase 1 (Ptpmt1, Q66GT5); Phosphatidylglycerophosphatase and protein-tyrosine phosphatase 1 (Ptpmt1, Q9D622); Glycerol-3-phosphate acyltransferase; Cardiolipin synthase

Genes in the diagram:
Gpam, Crls1

Metabolites:
CDP-DG(18:1(9Z)/20:5(5Z,8Z,11Z,14Z,17Z)); Coenzyme A; Cytidine monophosphate; Cytidine triphosphate; Dihydroxyacetone phosphate; Eicosapentaenoyl-CoA; Glycerol 3-phosphate; Hydrogen Ion; LysoPA(18:1(9Z)/0:0); NAD; NADH; Oleoyl-CoA; PA(18:1(9Z)/20:5(5Z,8Z,11Z,14Z,17Z)); PG(16:0/16:0); PGP(18:1(9Z)/20:5(5Z,8Z,11Z,14Z,17Z)); Phosphate; Pyrophosphate; Water

References:
PMID 3027100, PMID 3755721, PMID 3015943, PMID 1721057, PMID 16682971, PMID 16141072